De Novo Triacylglycerol Biosynthesis TG(i-21:0/10:0/i-14:0) (SMP0040728, PW041632)

Organism: Homo sapiens
Category: Metabolic

Description
A triglyceride (TG, triacylglycerol, TAG, or triacylglyceride) is an ester derived from glycerol and three fatty acids. Triglycerides are the main constituents of body fat in humans and other animals, as well as vegetable fat. They are also present in the blood to enable the bidirectional transference of adipose fat and blood glucose from the liver, and are a major component of human skin oils. (Wikipedia) De novo biosynthesis of triglycerides is also known as the phosphatidic acid pathway, and it is mainly associated with the liver and adipose tissue. All membrane-localized enzymes are coloured dark green in the image. First, dihydroxyacetone phosphate (or glycerone phosphate) from glycolysis is used by the cytosolic enzyme glycerol-3-phosphate dehydrogenase [NAD(+)] to synthesize sn-glycerol 3-phosphate. Second, the mitochondrial outer membrane enzyme glycerol-3-phosphate acyltransferase esterifies an acyl-group to the sn-1 position of sn-glycerol 3-phosphate to form 1-acyl-sn-glycerol 3-phosphate (lysophosphatidic acid or LPA). The next three steps are localized to the endoplasmic reticulum membrane. The enzyme 1-acyl-sn-glycerol-3-phosphate acyltransferase converts LPA into phosphatidic acid (1,2-diacyl-sn-glycerol 3-phosphate) by esterifying an acyl-group to the sn-2 position of the glycerol backbone. Next, magnesium-dependent phosphatidate phosphatase catalyzes the conversion of phosphatidic acid into diacylglycerol. Last, the enzyme diacylglycerol O-acyltransferase synthesizes triacylglycerol from diacylglycerol and a fatty acyl-CoA.

Reactions and transport
1. NADH + Dihydroxyacetone phosphate + Hydrogen Ion => NAD + Glycerol 3-phosphate; catalysed by Glycerol-3-phosphate dehydrogenase [NAD(+)], cytoplasmic (GPD1)
2. Isoheneicosanoyl-CoA + Glycerol 3-phosphate => Coenzyme A + LPA(i-21:0/0:0); catalysed by Glycerol-3-phosphate acyltransferase 1, mitochondrial (GPAM)
3. LPA(i-21:0/0:0) + Decanoyl-CoA => Coenzyme A + PA(i-21:0/10:0); catalysed by 1-acyl-sn-glycerol-3-phosphate acyltransferase alpha (AGPAT1)
4. PA(i-21:0/10:0) + Water => DG(i-21:0/10:0/0:0) + Phosphate; catalysed by Phosphatidate phosphatase LPIN1 (LPIN1)
5. DG(i-21:0/10:0/0:0) + Isotetradecanoyl-CoA => Coenzyme A + TG(i-21:0/10:0/i-14:0); catalysed by Diacylglycerol O-acyltransferase 1 (DGAT1)

Linked pathways
Glycolysis via Dihydroxyacetone phosphate

Proteins
Glycerol-3-phosphate acyltransferase 1, mitochondrial (GPAM, Q9HCL2); Glycerol-3-phosphate dehydrogenase [NAD(+)], cytoplasmic (GPD1, P21695); 1-acyl-sn-glycerol-3-phosphate acyltransferase alpha (AGPAT1, Q99943); Diacylglycerol O-acyltransferase 1 (DGAT1, O75907); Phosphatidate phosphatase LPIN1 (LPIN1, Q14693)

Metabolites
Coenzyme A; DG(i-21:0/10:0/0:0); Decanoyl-CoA; Dihydroxyacetone phosphate; Glycerol 3-phosphate; Hydrogen Ion; Isoheneicosanoyl-CoA; Isotetradecanoyl-CoA; LPA(i-21:0/0:0); NAD; NADH; PA(i-21:0/10:0); Phosphate; TG(i-21:0/10:0/i-14:0); Water

References
PMID 18238778, PMID 21873652, PMID 16214399, PMID 8944226, PMID 24549054, PMID 7772607, PMID 14702039, PMID 17974005